Cardiolipin Biosynthesis CL(i-12:0/i-14:0/i-18:0/a-13:0) (SMP0051926, PW052834)

Organism: Homo sapiens
Category: Disease

Description:
Cardiolipin (CL) is an important component of the inner mitochondrial membrane where it constitutes about 20% of the total lipid composition. It is essential for the optimal function of numerous enzymes that are involved in mitochondrial energy metabolism. (Wikipedia) Cardiolipin biosynthesis occurs mainly in the mitochondria, but there also exists an alternative synthesis route for CDP-diacylglycerol that takes place in the endoplasmic reticulum. This second route may supplement this pathway. All membrane-localized enzymes are coloured dark green in the image. First, dihydroxyacetone phosphate (or glycerone phosphate) from glycolysis is used by the cytosolic enzyme glycerol-3-phosphate dehydrogenase [NAD(+)] to synthesize sn-glycerol 3-phosphate. Second, the mitochondrial outer membrane enzyme glycerol-3-phosphate acyltransferase esterifies an acyl-group to the sn-1 position of sn-glycerol 3-phosphate to form 1-acyl-sn-glycerol 3-phosphate (lysophosphatidic acid or LPA). Third, the enzyme 1-acyl-sn-glycerol-3-phosphate acyltransferase converts LPA into phosphatidic acid (PA or 1,2-diacyl-sn-glycerol 3-phosphate) by esterifying an acyl-group to the sn-2 position of the glycerol backbone. PA is then transferred to the inner mitochondrial membrane to continue cardiolipin synthesis. Fourth, magnesium-dependent phosphatidate cytidylyltransferase catalyzes the conversion of PA into CDP-diacylglycerol. Fifth, CDP-diacylglycerol--glycerol-3-phosphate 3-phosphatidyltransferase synthesizes phosphatidylglycerophosphate (PGP). Sixth, phosphatidylglycerophosphatase and protein-tyrosine phosphatase dephosphorylates PGP to form phosphatidylglycerol (PG). Last, cardiolipin synthase catalyzes the synthesis of cardiolipin by transferring a phosphatidyl group from a second CDP-diacylglycerol to PG. It requires a divalent metal cation cofactor. Newly synthesized cardiolipins undergo remodeling, a process carried out by the enzyme tafazzin. A mutated tafazzin gene disrupts this post-synthetic remodeling and causes Barth syndrome (BTHS), an X-linked human disease (PMID: 16973164). BTHS patients seem to lack acyl specificity and consequently, many potential cardiolipin species can exist (PMID: 16226238).

Proteins:
Phosphatidate cytidylyltransferase 2 (CDS2, O95674); Cardiolipin synthase (CRLS1, Q9UJA2); CDP-diacylglycerol--glycerol-3-phosphate 3-phosphatidyltransferase, mitochondrial (PGS1, Q32NB8); Glycerol-3-phosphate acyltransferase 1, mitochondrial (GPAM, Q9HCL2); Glycerol-3-phosphate dehydrogenase [NAD(+)], cytoplasmic (GPD1, P21695); Phosphatidylglycerophosphatase and protein-tyrosine phosphatase 1 (PTPMT1, Q8WUK0); 1-acyl-sn-glycerol-3-phosphate acyltransferase epsilon (AGPAT5, Q9NUQ2)

Metabolites:
CDP-DG(i-12:0/i-14:0); CDP-DG(i-18:0/a-13:0); CL(i-12:0/i-14:0/i-18:0/a-13:0); Coenzyme A; Cytidine monophosphate; Cytidine triphosphate; Dihydroxyacetone phosphate; Glycerol 3-phosphate; Hydrogen Ion; Isododecanoyl-CoA; Isotetradecanoyl-CoA; LPA(i-12:0/0:0); NAD; NADH; PA(i-12:0/i-14:0); PG(i-12:0/i-14:0); PGP(i-12:0/i-14:0); Phosphate; Pyrophosphate; Water

Reactions and transport:
1. NADH + Dihydroxyacetone phosphate + Hydrogen Ion => NAD + Glycerol 3-phosphate; catalysed by Glycerol-3-phosphate dehydrogenase [NAD(+)], cytoplasmic (GPD1)
2. Isododecanoyl-CoA + Glycerol 3-phosphate => Coenzyme A + LPA(i-12:0/0:0); catalysed by Glycerol-3-phosphate acyltransferase 1, mitochondrial (GPAM)
3. LPA(i-12:0/0:0) + Isotetradecanoyl-CoA => Coenzyme A + PA(i-12:0/i-14:0); catalysed by 1-acyl-sn-glycerol-3-phosphate acyltransferase epsilon (AGPAT5)
4. PA(i-12:0/i-14:0) + Cytidine triphosphate => Pyrophosphate + CDP-DG(i-12:0/i-14:0); catalysed by Phosphatidate cytidylyltransferase 2 (CDS2); EC 2.7.7.41
5. Glycerol 3-phosphate + CDP-DG(i-12:0/i-14:0) => Cytidine monophosphate + PGP(i-12:0/i-14:0); catalysed by CDP-diacylglycerol--glycerol-3-phosphate 3-phosphatidyltransferase, mitochondrial (PGS1); EC 2.7.8.5
6. PGP(i-12:0/i-14:0) + Water => PG(i-12:0/i-14:0) + Phosphate; catalysed by Phosphatidylglycerophosphatase and protein-tyrosine phosphatase 1 (PTPMT1)
7. CDP-DG(i-18:0/a-13:0) + PG(i-12:0/i-14:0) => Cytidine monophosphate + CL(i-12:0/i-14:0/i-18:0/a-13:0); catalysed by Cardiolipin synthase (CRLS1)

Linked pathways:
Glycolysis via Dihydroxyacetone phosphate

References:
PMID 16678169, PMID 21173190, PMID 22409430, PMID 18238778, PMID 16460752, PMID 24549054, PMID 7772607, PMID 14702039, PMID 17974005